SRR9221938.asm1 (Gibbons-Lab/2021_microbiome_course_data): Transport, Inner Membrane (part 2 of 2)
Organism: an organism or community that the file does not name
170 reactions and 113 genes.
The model file names no subsystems; reactions are grouped by the subsystem or pathway that their identifiers have in BiGG, VMH, KEGG or MetaCyc, so a group may be only a fragment of its pathway.

93. Phosphatidate transport via ABC system (n-C12:0, periplasm) (PA120abcpp)
   ATP [cytosol] + H2O [cytosol] + 1,2-didodecanoyl-sn-glycerol 3-phosphate [cytosol] -> ADP [cytosol] + H+ [cytosol] + 1,2-didodecanoyl-sn-glycerol 3-phosphate [periplasm] + Phosphate [cytosol]
   Genes: k141_107_1

94. Phosphatidate transport via ABC system (n-C14:0, periplasm) (PA140abcpp)
   ATP [cytosol] + H2O [cytosol] + 1,2-ditetradecanoyl-sn-glycerol 3-phosphate [cytosol] -> ADP [cytosol] + H+ [cytosol] + 1,2-ditetradecanoyl-sn-glycerol 3-phosphate [periplasm] + Phosphate [cytosol]
   Genes: k141_107_1

95. Phosphatidate transport via ABC system (n-C14:1, periplasm) (PA141abcpp)
   ATP [cytosol] + H2O [cytosol] + 1,2-ditetradec-7-enoyl-sn-glycerol 3-phosphate [cytosol] -> ADP [cytosol] + H+ [cytosol] + 1,2-ditetradec-7-enoyl-sn-glycerol 3-phosphate [periplasm] + Phosphate [cytosol]
   Genes: k141_107_1

96. Phosphatidate transport via ABC system (n-C16:0, periplasm) (PA160abcpp)
   ATP [cytosol] + H2O [cytosol] + 1,2-dihexadecanoyl-sn-glycerol 3-phosphate [cytosol] -> ADP [cytosol] + H+ [cytosol] + 1,2-dihexadecanoyl-sn-glycerol 3-phosphate [periplasm] + Phosphate [cytosol]
   Genes: k141_107_1

97. Phosphatidate transport via ABC system (n-C16:1, periplasm) (PA161abcpp)
   ATP [cytosol] + H2O [cytosol] + 1,2-dihexadec-9-enoyl-sn-glycerol 3-phosphate [cytosol] -> ADP [cytosol] + H+ [cytosol] + 1,2-dihexadec-9-enoyl-sn-glycerol 3-phosphate [periplasm] + Phosphate [cytosol]
   Genes: k141_107_1

98. Phosphatidate transport via ABC system (n-C18:0, periplasm) (PA180abcpp)
   ATP [cytosol] + H2O [cytosol] + 1,2-dioctadecanoyl-sn-glycerol 3-phosphate [cytosol] -> ADP [cytosol] + H+ [cytosol] + 1,2-dioctadecanoyl-sn-glycerol 3-phosphate [periplasm] + Phosphate [cytosol]
   Genes: k141_107_1

99. Phosphatidate transport via ABC system (n-C18:1, periplasm) (PA181abcpp)
   ATP [cytosol] + H2O [cytosol] + 1,2-dioctadec-11-enoyl-sn-glycerol 3-phosphate [cytosol] -> ADP [cytosol] + H+ [cytosol] + 1,2-dioctadec-11-enoyl-sn-glycerol 3-phosphate [periplasm] + Phosphate [cytosol]
   Genes: k141_107_1

100. Phosphatidylethanolamine transport via ABC system (n-C12:0, periplasm) (PE120abcpp)
   ATP [cytosol] + H2O [cytosol] + Phosphatidylethanolamine (didodecanoyl, n-C12:0) [cytosol] -> ADP [cytosol] + H+ [cytosol] + Phosphatidylethanolamine (didodecanoyl, n-C12:0) [periplasm] + Phosphate [cytosol]
   Genes: k141_107_1

101. Phosphatidylethanolamine transport via ABC system (n-C14:0, periplasm) (PE140abcpp)
   ATP [cytosol] + H2O [cytosol] + Phosphatidylethanolamine (ditetradecanoyl, n-C14:0) [cytosol] -> ADP [cytosol] + H+ [cytosol] + Phosphatidylethanolamine (ditetradecanoyl, n-C14:0) [periplasm] + Phosphate [cytosol]
   Genes: k141_107_1

102. Phosphatidylethanolamine transport via ABC system (n-C14:1, periplasm) (PE141abcpp)
   ATP [cytosol] + H2O [cytosol] + Phosphatidylethanolamine (ditetradec-7-enoyl, n-C14:1) [cytosol] -> ADP [cytosol] + H+ [cytosol] + Phosphatidylethanolamine (ditetradec-7-enoyl, n-C14:1) [periplasm] + Phosphate [cytosol]
   Genes: k141_107_1

103. Phosphatidylethanolamine transport via ABC system (n-C16:0, periplasm) (PE160abcpp)
   ATP [cytosol] + H2O [cytosol] + Phosphatidylethanolamine (dihexadecanoyl, n-C16:0) [cytosol] -> ADP [cytosol] + H+ [cytosol] + Phosphatidylethanolamine (dihexadecanoyl, n-C16:0) [periplasm] + Phosphate [cytosol]
   Genes: k141_107_1

104. Phosphatidylethanolamine transport via ABC system (n-C16:1, periplasm) (PE161abcpp)
   ATP [cytosol] + H2O [cytosol] + Phosphatidylethanolamine (dihexadec-9enoyl, n-C16:1) [cytosol] -> ADP [cytosol] + H+ [cytosol] + Phosphatidylethanolamine (dihexadec-9enoyl, n-C16:1) [periplasm] + Phosphate [cytosol]
   Genes: k141_107_1

105. Phosphatidylethanolamine transport via ABC system (n-C18:0, periplasm) (PE180abcpp)
   ATP [cytosol] + H2O [cytosol] + Phosphatidylethanolamine (dioctadecanoyl, n-C18:0) [cytosol] -> ADP [cytosol] + H+ [cytosol] + Phosphatidylethanolamine (dioctadecanoyl, n-C18:0) [periplasm] + Phosphate [cytosol]
   Genes: k141_107_1

106. Phosphatidylethanolamine transport via ABC system (n-C18:1, periplasm) (PE181abcpp)
   ATP [cytosol] + H2O [cytosol] + Phosphatidylethanolamine (dioctadec-11-enoyl, n-C18:1) [cytosol] -> ADP [cytosol] + H+ [cytosol] + Phosphatidylethanolamine (dioctadec-11-enoyl, n-C18:1) [periplasm] + Phosphate [cytosol]
   Genes: k141_107_1

107. Phosphatidylglycerol transport via ABC system (n-C12:0, periplasm) (PG120abcpp)
   ATP [cytosol] + H2O [cytosol] + Phosphatidylglycerol (didodecanoyl, n-C12:0) [cytosol] -> ADP [cytosol] + H+ [cytosol] + Phosphatidylglycerol (didodecanoyl, n-C12:0) [periplasm] + Phosphate [cytosol]
   Genes: k141_107_1

108. Phosphatidylglycerol transport via ABC system (n-C14:0, periplasm) (PG140abcpp)
   ATP [cytosol] + H2O [cytosol] + Phosphatidylglycerol (ditetradecanoyl, n-C14:0) [cytosol] -> ADP [cytosol] + H+ [cytosol] + Phosphatidylglycerol (ditetradecanoyl, n-C14:0) [periplasm] + Phosphate [cytosol]
   Genes: k141_107_1

109. Phosphatidylglycerol transport via ABC system (n-C14:1, periplasm) (PG141abcpp)
   ATP [cytosol] + H2O [cytosol] + Phosphatidylglycerol (ditetradec-7-enoyl, n-C14:1) [cytosol] -> ADP [cytosol] + H+ [cytosol] + Phosphatidylglycerol (ditetradec-7-enoyl, n-C14:1) [periplasm] + Phosphate [cytosol]
   Genes: k141_107_1

110. Phosphatidylglycerol transport via ABC system (n-C16:0, periplasm) (PG160abcpp)
   ATP [cytosol] + H2O [cytosol] + Phosphatidylglycerol (dihexadecanoyl, n-C16:0) [cytosol] -> ADP [cytosol] + H+ [cytosol] + Phosphatidylglycerol (dihexadecanoyl, n-C16:0) [periplasm] + Phosphate [cytosol]
   Genes: k141_107_1

111. Phosphatidylglycerol transport via ABC system (n-C16:1, periplasm) (PG161abcpp)
   ATP [cytosol] + H2O [cytosol] + Phosphatidylglycerol (dihexadec-9-enoyl, n-C16:1) [cytosol] -> ADP [cytosol] + H+ [cytosol] + Phosphatidylglycerol (dihexadec-9-enoyl, n-C16:1) [periplasm] + Phosphate [cytosol]
   Genes: k141_107_1

112. Phosphatidylglycerol transport via ABC system (n-C18:0, periplasm) (PG180abcpp)
   ATP [cytosol] + H2O [cytosol] + Phosphatidylglycerol (dioctadecanoyl, n-C18:0) [cytosol] -> ADP [cytosol] + H+ [cytosol] + Phosphatidylglycerol (dioctadecanoyl, n-C18:0) [periplasm] + Phosphate [cytosol]
   Genes: k141_107_1

113. Phosphatidylglycerol transport via ABC system (n-C18:1, periplasm) (PG181abcpp)
   ATP [cytosol] + H2O [cytosol] + Phosphatidylglycerol (dioctadec-11-enoyl, n-C18:1) [cytosol] -> ADP [cytosol] + H+ [cytosol] + Phosphatidylglycerol (dioctadec-11-enoyl, n-C18:1) [periplasm] + Phosphate [cytosol]
   Genes: k141_107_1

114. Phosphatidylglycerophosphate transport via ABC system (n-C12:0, periplasm) (PGP120abcpp)
   ATP [cytosol] + H2O [cytosol] + Phosphatidylglycerophosphate (didodecanoyl, n-C12:0) [cytosol] -> ADP [cytosol] + H+ [cytosol] + Phosphatidylglycerophosphate (didodecanoyl, n-C12:0) [periplasm] + Phosphate [cytosol]
   Genes: k141_107_1

115. Phosphatidylglycerophosphate transport via ABC system (n-C14:0, periplasm) (PGP140abcpp)
   ATP [cytosol] + H2O [cytosol] + Phosphatidylglycerophosphate (ditetradecanoyl, n-C14:0) [cytosol] -> ADP [cytosol] + H+ [cytosol] + Phosphatidylglycerophosphate (ditetradecanoyl, n-C14:0) [periplasm] + Phosphate [cytosol]
   Genes: k141_107_1

116. Phosphatidylglycerophosphate transport via ABC system (n-C14:1, periplasm) (PGP141abcpp)
   ATP [cytosol] + H2O [cytosol] + Phosphatidylglycerophosphate (ditetradec-7-enoyl, n-C14:1) [cytosol] -> ADP [cytosol] + H+ [cytosol] + Phosphatidylglycerophosphate (ditetradec-7-enoyl, n-C14:1) [periplasm] + Phosphate [cytosol]
   Genes: k141_107_1

117. Phosphatidylglycerophosphate transport via ABC system (n-C16:0, periplasm) (PGP160abcpp)
   ATP [cytosol] + H2O [cytosol] + Phosphatidylglycerophosphate (dihexadecanoyl, n-C16:0) [cytosol] -> ADP [cytosol] + H+ [cytosol] + Phosphatidylglycerophosphate (dihexadecanoyl, n-C16:0) [periplasm] + Phosphate [cytosol]
   Genes: k141_107_1

118. Phosphatidylglycerophosphate transport via ABC system (n-C16:1, periplasm) (PGP161abcpp)
   ATP [cytosol] + H2O [cytosol] + Phosphatidylglycerophosphate (dihexadec-9-enoyl, n-C16:1) [cytosol] -> ADP [cytosol] + H+ [cytosol] + Phosphatidylglycerophosphate (dihexadec-9-enoyl, n-C16:1) [periplasm] + Phosphate [cytosol]
   Genes: k141_107_1

119. Phosphatidylglycerophosphate transport via ABC system (n-C18:0, periplasm) (PGP180abcpp)
   ATP [cytosol] + H2O [cytosol] + Phosphatidylglycerophosphate (dioctadecanoyl, n-C18:0) [cytosol] -> ADP [cytosol] + H+ [cytosol] + Phosphatidylglycerophosphate (dioctadecanoyl, n-C18:0) [periplasm] + Phosphate [cytosol]
   Genes: k141_107_1

120. Phosphatidylglycerophosphate transport via ABC system (n-C18:1, periplasm) (PGP181abcpp)
   ATP [cytosol] + H2O [cytosol] + Phosphatidylglycerophosphate (dioctadec-11-enoyl, n-C18:1) [cytosol] -> ADP [cytosol] + H+ [cytosol] + Phosphatidylglycerophosphate (dioctadec-11-enoyl, n-C18:1) [periplasm] + Phosphate [cytosol]
   Genes: k141_107_1

121. Phosphate transport in via three Na+ symporter (periplasm) (PIt7ipp)
   3 Sodium [periplasm] + Phosphate [periplasm] -> 3 Sodium [cytosol] + Phosphate [cytosol]
   Genes: k141_53_36

122. Inorganic diphosphatase (one proton translocation) (periplasm) (PPA_1pp), EC 3.6.1.1
   H2O [cytosol] + Diphosphate [cytosol] -> H+ [periplasm] + 2 Phosphate [cytosol]
   Genes: k141_178_33

123. L-Prolinylglycine (Pro-Gly) transport via ABC system (periplasm) (PROGLYabcpp)
   ATP [cytosol] + H2O [cytosol] + L-Prolinylglycine [periplasm] -> ADP [cytosol] + H+ [cytosol] + Phosphate [cytosol] + L-Prolinylglycine [cytosol]
   Genes: (k141_139_51 and k141_144_13 and k141_144_14 and k141_184_18 and k141_61_10) or (k141_139_51 and k141_144_13 and k141_184_18 and k141_61_10 and k141_61_8) or (k141_139_51 and k141_184_18 and k141_232_2 and k141_61_10 and k141_61_8) or (k141_144_10 and k141_144_13 and k141_221_5 and k141_61_10 and k141_61_8) or (k141_144_10 and k141_184_18 and k141_232_2 and k141_61_10 and k141_61_8)

124. Putrescine transport via ABC system (periplasm) (PTRCabcpp), EC 3.6.3.31
   ATP [cytosol] + H2O [cytosol] + Putrescine [periplasm] -> ADP [cytosol] + H+ [cytosol] + Phosphate [cytosol] + Putrescine [cytosol]
   Genes: k141_192_8 or k141_230_1 or k141_33_21 or k141_33_24 or (k141_232_16 and k141_33_22 and k141_33_23) or (k141_33_22 and k141_33_23 and k141_33_24) or (k141_232_16 and k141_33_21 and k141_33_22 and k141_33_23) or (k141_33_21 and k141_33_22 and k141_33_23 and k141_33_24)

125. R 3 Hydroxy acid transport diffusion C90   periplasm (RHA90tpp)
   3 hydroxynonanoic acid [periplasm] <-> 3 hydroxynonanoic acid [cytosol]

126. R 3 Hydroxyphenyl acid transport diffusion C90   periplasm (RHAP90tpp)
   3 Hydroxy 9 phenylnonanoic acid [periplasm] <-> 3 Hydroxy 9 phenylnonanoic acid [cytosol]

127. R 3 Hydroxyacetylthio acid transport diffusion C60   periplasm (RHAT60tpp)
   3 Hydroxy 6acetylthiohexanoic acid [periplasm] <-> 3 Hydroxy 6acetylthiohexanoic acid [cytosol]

128. D-ribose transport via ABC system (periplasm) (RIBabcpp), EC 3.6.3.17
   ATP [cytosol] + H2O [cytosol] + D-Ribose [periplasm] -> ADP [cytosol] + H+ [cytosol] + Phosphate [cytosol] + D-Ribose [cytosol]
   Genes: k141_147_22 or k141_204_60 or k141_95_15 or (k141_147_21 and k141_95_14) or (k141_204_19 and k141_95_15) or (k141_204_61 and k141_228_40) or (k141_62_20 and k141_95_15) or (k141_147_18 and k141_147_21 and k141_147_22) or (k141_204_60 and k141_95_13 and k141_95_15) or (k141_147_18 and k141_147_22 and k141_204_17 and k141_95_15) or (k141_147_18 and k141_147_22 and k141_204_62 and k141_95_15)

129. Salmochelin S4 transport via ABC system periplasm (SALCHS4abcpp)
   ATP [cytosol] + H2O [cytosol] + Salmochelin-S4 [cytosol] -> ADP [cytosol] + H+ [cytosol] + Phosphate [cytosol] + Salmochelin-S4 [periplasm]
   Genes: k141_107_1

130. Sulfite transport via ABC system (periplasm) (SO3abcpp)
   ATP [cytosol] + H2O [cytosol] + Sulfite [periplasm] -> ADP [cytosol] + H+ [cytosol] + Phosphate [cytosol] + Sulfite [cytosol]
   Genes: k141_232_16 or (k141_232_16 and k141_45_4)

131. Succinate transport via proton symport (2 H) (periplasm) (SUCCt2_2pp)
   2 H+ [periplasm] + Succinate [periplasm] -> 2 H+ [cytosol] + Succinate [cytosol]
   Genes: k141_197_14 or k141_79_19

132. L-threonine transport via ABC system (periplasm) (THRabcpp)
   ATP [cytosol] + H2O [cytosol] + L-Threonine [periplasm] -> ADP [cytosol] + H+ [cytosol] + Phosphate [cytosol] + L-Threonine [cytosol]
   Genes: k141_149_24 and k141_149_25 and k141_149_26 and k141_149_27

133. Toluene transport via diffusion (TOLtpp)
   Toluene [periplasm] -> Toluene [cytosol]

134. Uric acid transporter (URATEtpp)
   H+ [periplasm] + Urate [periplasm] -> H+ [cytosol] + Urate [cytosol]
   Genes: k141_152_3

135. Uracil transport in via proton symport (periplasm) (URAt2pp)
   H+ [periplasm] + Uracil [periplasm] -> H+ [cytosol] + Uracil [cytosol]
   Genes: k141_141_34 or k141_152_3

136. Urea transport via facilitate diffusion (periplasm) (UREAtpp)
   Urea [periplasm] <-> Urea [cytosol]

137. L-valine transport via ABC system (periplasm) (VALabcpp)
   ATP [cytosol] + H2O [cytosol] + L-Valine [periplasm] -> ADP [cytosol] + H+ [cytosol] + Phosphate [cytosol] + L-Valine [cytosol]
   Genes: (k141_114_3 and k141_232_7) or (k141_149_24 and k141_149_25 and k141_149_26 and k141_149_27)

138. L-valine reversible transport via proton symport (periplasm) (VALt2rpp)
   H+ [periplasm] + L-Valine [periplasm] -> H+ [cytosol] + L-Valine [cytosol]
   Genes: k141_55_22

139. Xanthine transport in via proton symport (periplasm) (XANt2pp)
   H+ [periplasm] + Xanthine [periplasm] -> H+ [cytosol] + Xanthine [cytosol]
   Genes: k141_141_34 or k141_152_3

140. Xanthine reversible transport (periplasm) (XANtpp)
   Xanthine [periplasm] <-> Xanthine [cytosol]

141. D-xylose transport via ABC system (periplasm) (XYLabcpp)
   ATP [cytosol] + H2O [cytosol] + D-Xylose [periplasm] -> ADP [cytosol] + H+ [cytosol] + Phosphate [cytosol] + D-Xylose [cytosol]
   Genes: (k141_147_22 and k141_204_17 and k141_204_59) or (k141_147_22 and k141_204_59 and k141_204_62) or (k141_204_17 and k141_204_59 and k141_95_14) or (k141_204_62 and k141_95_14 and k141_95_15)

142. D-xylose transport in via proton symport (periplasm) (XYLt2pp)
   H+ [periplasm] + D-Xylose [periplasm] -> H+ [cytosol] + D-Xylose [cytosol]
   Genes: k141_247_6

143. Zinc transport out via antiport (periplasm) (ZN2t4pp)
   H+ [periplasm] + Potassium [periplasm] + Zinc [cytosol] -> H+ [cytosol] + Potassium [cytosol] + Zinc [periplasm]
   Genes: k141_82_10

144. Autoinducer-2 ABC transporter (AI2abcpp)
   ATP [cytosol] + H2O [cytosol] + (2R,4S)-2-methyl-2,3,3,4-tetrahydroxytetrahydrofuran [periplasm] -> ADP [cytosol] + H+ [cytosol] + (2R,4S)-2-methyl-2,3,3,4-tetrahydroxytetrahydrofuran [cytosol] + Phosphate [cytosol]
   Genes: k141_147_21 and k141_170_4

145. Quorum signal AI-2 exporter (AI2tpp)
   (2R,4S)-2-methyl-2,3,3,4-tetrahydroxytetrahydrofuran [cytosol] -> (2R,4S)-2-methyl-2,3,3,4-tetrahydroxytetrahydrofuran [periplasm]

146. Arsenate reversible transport via symport (periplasm) (ASO4rt2rpp)
   Arsenate [periplasm] + H+ [periplasm] -> Arsenate [cytosol] + H+ [cytosol]
   Genes: k141_253_3

147. Arsenate transporter via sodium antiport (periplasm) (ASO4t4pp)
   Arsenate [cytosol] + Sodium [periplasm] -> Arsenate [periplasm] + Sodium [cytosol]

148. Chromate transport via ABC system (periplasm) (CRO4abcpp)
   ATP [cytosol] + Chromate [periplasm] + H2O [cytosol] -> ADP [cytosol] + Chromate [cytosol] + H+ [cytosol] + Phosphate [cytosol]
   Genes: k141_232_16 or (k141_232_16 and k141_45_4)

149. Chromate transport out via proton antiport (cytoplasm to periplasm) (CRO4t3pp)
   Chromate [cytosol] + H+ [periplasm] -> Chromate [periplasm] + H+ [cytosol]
   Genes: k141_46_3

150. L-cysteine export via ABC system (cytoplasm to periplasm) (CYSabc2pp), EC 3.6.3.21
   ATP [cytosol] + L-Cysteine [cytosol] + H2O [cytosol] -> ADP [cytosol] + L-Cysteine [periplasm] + H+ [cytosol] + Phosphate [cytosol]
   Genes: k141_74_13 or (k141_121_73 and k141_39_29) or (k141_121_73 and k141_74_14) or (k141_39_28 and k141_84_1)

151. L-cysteine uptake via ABC system (periplasm) (CYSabcpp), EC 3.6.3.21
   ATP [cytosol] + L-Cysteine [periplasm] + H2O [cytosol] -> ADP [cytosol] + L-Cysteine [cytosol] + H+ [cytosol] + Phosphate [cytosol]
   Genes: k141_124_3

152. D-arabinose transport via ABC system (periplasm) (DARBabcpp)
   D Arabinose [periplasm] + ATP [cytosol] + H2O [cytosol] -> ADP [cytosol] + D Arabinose [cytosol] + H+ [cytosol] + Phosphate [cytosol]
   Genes: k141_147_21 and k141_147_22

153. D-arabinose transport via proton antiport (periplasm) (DARBt3ipp)
   D Arabinose [cytosol] + H+ [periplasm] -> D Arabinose [periplasm] + H+ [cytosol]

154. Iron (II) transport via ABC system (GTP) (periplasm) (FE2Gabcpp)
   Fe2+ [periplasm] + GTP [cytosol] + H2O [cytosol] -> Fe2+ [cytosol] + GDP [cytosol] + H+ [cytosol] + Phosphate [cytosol]
   Genes: k141_127_2

155. Iron(II) transport out via antiport (periplasm) (FE2t4pp)
   Fe2+ [cytosol] + H+ [periplasm] + Potassium [periplasm] -> Fe2+ [periplasm] + H+ [cytosol] + Potassium [cytosol]
   Genes: k141_82_10

156. Formate transport via proton symport (uptake only, periplasm) (FORt2pp)
   Formate [periplasm] + H+ [periplasm] -> Formate [cytosol] + H+ [cytosol]
   Genes: k141_167_34

157. Formate transport via diffusion (cytoplasm to periplasm) (FORtppi)
   Formate [cytosol] -> Formate [periplasm]
   Genes: k141_167_34

158. Glycine betaine transport via ABC system (periplasm) (GLYBabcpp)
   ATP [cytosol] + Glycine betaine [periplasm] + H2O [cytosol] -> ADP [cytosol] + Glycine betaine [cytosol] + H+ [cytosol] + Phosphate [cytosol]
   Genes: (k141_167_70 and k141_167_71) or (k141_167_70 and k141_69_5) or (k141_167_71 and k141_69_4) or (k141_167_70 and k141_69_4 and k141_69_5)

159. Glycine betaine transport via proton antiport (periplasm) (GLYBt3pp)
   Glycine betaine [cytosol] + H+ [periplasm] -> Glycine betaine [periplasm] + H+ [cytosol]

160. Glycine transport in via sodium symport (periplasm) (GLYt4pp)
   Glycine [periplasm] + Sodium [periplasm] -> Glycine [cytosol] + Sodium [cytosol]
   Genes: k141_239_11

161. Glycine transport via facillitated diffusion (GLYtpp)
   Glycine [cytosol] <-> Glycine [periplasm]

162. Glutathione export via ABC system (cytoplasm to periplasm) (GTHRDabc2pp)
   ATP [cytosol] + Reduced glutathione [cytosol] + H2O [cytosol] -> ADP [cytosol] + Reduced glutathione [periplasm] + H+ [cytosol] + Phosphate [cytosol]
   Genes: k141_175_44 or k141_74_13 or (k141_121_73 and k141_39_29) or (k141_121_73 and k141_74_14) or (k141_39_28 and k141_84_1)

163. Reduced glutathione via ABC system (periplasm) (GTHRDabcpp)
   ATP [cytosol] + Reduced glutathione [periplasm] + H2O [cytosol] -> ADP [cytosol] + Reduced glutathione [cytosol] + H+ [cytosol] + Phosphate [cytosol]
   Genes: (k141_139_51 and k141_144_12 and k141_184_21 and k141_61_11) or (k141_144_10 and k141_144_12 and k141_144_14 and k141_61_11) or (k141_144_10 and k141_144_12 and k141_184_21 and k141_61_11)

164. L-isoleucine transport via ABC system (periplasm) (ILEabcpp)
   ATP [cytosol] + H2O [cytosol] + L-Isoleucine [periplasm] -> ADP [cytosol] + H+ [cytosol] + L-Isoleucine [cytosol] + Phosphate [cytosol]
   Genes: (k141_114_3 and k141_232_7) or (k141_149_24 and k141_149_25 and k141_149_26 and k141_149_27)

165. L-isoleucine transport out via proton antiport (periplasm) (ILEt3pp)
   H+ [periplasm] + L-Isoleucine [cytosol] -> H+ [cytosol] + L-Isoleucine [periplasm]

166. L-isoleucine reversible transport via proton symport (periplasm) (ILEt2rpp)
   H+ [periplasm] + L-Isoleucine [periplasm] -> H+ [cytosol] + L-Isoleucine [cytosol]
   Genes: k141_55_22

167. Manganese transport in via permease (no H+) (MN2tipp)
   Manganese [cytosol] -> Manganese [periplasm]
   Genes: k141_228_36

168. Manganese (Mn+2) transport in via proton symport (periplasm) (MNt2pp)
   H+ [periplasm] + Manganese [periplasm] -> H+ [cytosol] + Manganese [cytosol]
   Genes: k141_178_37 and k141_76_4 and k141_76_5

169. Spermidine transport via ABC system (periplasm) (SPMDabcpp), EC 3.6.3.31
   ATP [cytosol] + H2O [cytosol] + Spermidine [periplasm] -> ADP [cytosol] + H+ [cytosol] + Phosphate [cytosol] + Spermidine [cytosol]
   Genes: k141_192_8 or k141_33_21 or k141_33_24 or (k141_33_22 and k141_33_23 and k141_33_24) or (k141_33_21 and k141_33_22 and k141_33_23 and k141_33_24)

170. Spermidine transport out via proton antiport (periplasm) (SPMDt3pp)
   H+ [periplasm] + Spermidine [cytosol] -> H+ [cytosol] + Spermidine [periplasm]